Biotin metabolism in Bacillus cereus BAG2O 3
Subsystem of AGORA2 Bacillus cereus BAG2O 3, a genome-scale metabolic model of Bacillus cereus BAG2O 3, version 2.01. It holds 17 reactions and 11 genes.

reaction | equation | compartment | EC | gene rule | PMID
AOXSr: 8-amino-7-oxononanoate synthase | L-alanine + H+ + Pimeloyl-CoA ⇌ 8-Amino-7-oxononanoate + CO2 + CoA | cytosol | 2.3.1.47 | - | -
AMAOTr: adenosylmethionine-8-amino-7-oxononanoate transaminase | 8-Amino-7-oxononanoate + S-Adenosyl-L-methionine ⇌ S-Adenosyl-4-methylthio-2-oxobutanoate + 7,8-Diaminononanoate | cytosol | 2.6.1.62 | 1053178.3.1475.peg or 1053178.3.4047.peg | -
DBTS: dethiobiotin synthase | ATP + CO2 + 7,8-Diaminononanoate → ADP + Dethiobiotin + 3 H+ + phosphate | cytosol | 6.3.3.3 | 1053178.3.1476.peg | -
BTS4: Biotin synthase | S-Adenosyl-L-methionine + Dethiobiotin + Sulfur → Biotin + 5-Deoxyadenosine + H+ + L-methionine | cytosol | 2.8.1.6 | 1053178.3.1480.peg | -
BAAH: Biotin-amide amidohydrolase | Biotin amide + H2O ⇌ Biotin + Ammonium | cytosol | - | ICS_RS16840 or ICS_RS25480 | -
BTNCLi: biotin-carboxyl-carrier-protein:carbon-dioxide ligase (ADP-forming) | Holocarboxylase (biotin covalent bound to Lys residue of apoC) + ATP + Bicarbonate → ADP + Carboxybiotin-carboxyl-carrier protein + H+ + phosphate | cytosol | - | (unknown gene and ICS_RS06930 and ICS_RS06925 and ICS_RS20250) or WP_016089558.1 | -
BTND1: Biotinidase (Biotin) | Biocytin + H2O → Biotin + L-lysine | cytosol | 3.5.1.12 | ICS_RS16840 or ICS_RS25480 | -
MALCOAMT: Malonyl-CoA methyltransferase BioC | S-Adenosyl-L-methionine + Malonyl-CoA → S-Adenosyl-L-homocysteine + Malonyl-CoA methyl ester | cytosol | 2.1.1.197 | - | -
MALCOACD: Malonyl-CoA condensation catalyzed by FabH | H+ + Malonyl-[acyl-carrier protein] + Malonyl-CoA methyl ester → 3-ketoglutaryl-ACP methyl ester + CO2 + CoA | cytosol | - | - | -
3OAACPR1: 3-ketoacyl-ACP-reductase (FabG) | 3-ketoglutaryl-ACP methyl ester + H+ + NADPH → 3-hydroxyglutaryl-ACP methyl ester + NADP+ | cytosol | - | - | -
3HACPR1: 3-hydroxyacyl-ACP-dehydratase (FabZ) | 3-hydroxyglutaryl-ACP methyl ester → Enoylglutaryl-ACP methyl ester + H2O | cytosol | - | - | -
EACPR1: Enoyl-ACP-reductase (FabI) | Enoylglutaryl-ACP methyl ester + H+ + NADPH → Glutaryl-ACP methyl ester + NADP+ | cytosol | - | - | -
GACPCD: Glutaryl-ACP condensation catalyzed by FabB or FabF | Glutaryl-ACP methyl ester + H+ + Malonyl-[acyl-carrier protein] → 3-ketopimeloyl-ACP methyl ester + acyl carrier protein + CO2 | cytosol | - | - | -
3OAACPR2: 3-ketoacyl-ACP-reductase (FabG) | 3-ketopimeloyl-ACP methyl ester + H+ + NADPH → 3-hydroxypimeloyl-ACP methyl ester + NADP+ | cytosol | - | - | -
3HACPR2: 3-hydroxyacyl-ACP-dehydratase (FabZ) | 3-hydroxypimeloyl-ACP methyl ester → Enoylpimeloyl-ACP methyl ester + H2O | cytosol | - | - | -
EACPR2: Enoyl-ACP-reductase (FabI) | Enoylpimeloyl-ACP methyl ester + H+ + NADPH → NADP+ + Pimeloyl-ACP methyl ester | cytosol | - | - | -
PMACPME: Cleavage of ester from pimeloyl-ACP methyl ester (BioH) | H2O + Pimeloyl-ACP methyl ester → H+ + methanol + Pimeloyl-ACP | cytosol | 3.1.1.85 | 1053178.3.1478_4.peg | -

Genes: 1053178.3.1475.peg, 1053178.3.4047.peg, ICS_RS16840, ICS_RS25480, ICS_RS06930, ICS_RS06925, ICS_RS20250, WP_016089558.1, 1053178.3.1480.peg, 1053178.3.1476.peg, 1053178.3.1478_4.peg